One subsystem of Corynebacterium glutamicum (jmcamza/biotech-strains-gems), a genome-scale metabolic model of Corynebacterium glutamicum: 3 reactions and 4 genes.
The model file names no subsystems; reactions are grouped by the subsystem or pathway that their identifiers have in BiGG, VMH, KEGG or MetaCyc, so a group may be only a fragment of its pathway.

1. Pyruvate carboxylase, EC 6.4.1.1
   ATP + Bicarbonate + Pyruvate => ADP + H+ + Oxaloacetate + Phosphate  (cytosol)
   Genes: WP_011014744.1 or WP_038582980.1

2. Pyruvate dehydrogenase (dihydrolipoamide dehydrogenase) reversible, EC 1.8.1.4
   NAD+ + Dihydrolipoamide => H+ + NADH + Lipoamide  (cytosol)
   Genes: WP_038582449.1 or WP_080724159.1

3. Oxoglutarate dehydrogenase (lipoamide), EC 1.2.4.2
   2-Oxoglutarate + H+ + Lipoamide <=> CO2 + S Succinyldihydrolipoamide  (cytosol)

Subsystem: TCA cycle